One subsystem of BPE_RA9 (Devlin-Moyer/macaw), a genome-scale metabolic model of an organism or community that the file does not name: 5 reactions and 4 genes.

1. pyridoxal kinase, EC 2.7.1.35
   ATP + pyridoxal → ADP + H+ + pyridoxal 5'-phosphate  (system)
   Genes: BP1321

2. pyridoxine kinase;pyridoxal kinase, EC 2.7.1.35
   ATP + pyridoxine → ADP + H+ + pyridoxine 5'-phosphate  (system)
   Genes: BP1321

3. pyridoxine 5'-phosphate oxidase I;pyridoxine 5'-phosphate oxidase II;pyridoxine-5'-phosphate oxidase, EC 1.4.3.5
   oxygen + pyridoxine 5'-phosphate → hydrogen peroxide + pyridoxal 5'-phosphate  (system)
   Genes: BP3251

4. HMP-P kinase;hydroxymethylpyrimidine phosphate (HMP-P) kinase;4-amino-2-methyl-5-hydroxymethylpyrimidine phosphate kinase;4-amino-2-methyl-5-phosphomethylpyrimidine kinase, EC 2.7.4.7
   4-amino-2-methyl-5-(phosphooxymethyl)pyrimidine + ATP → ADP + 4-amino-2-methyl-5-(diphosphomethyl)pyrimidine  (system)
   Genes: BP3598

5. phosphoribosylpyrophosphate amidotransferase;amidophosphoribosyltransferase, EC 2.4.2.14
   5-phospho-beta-D-ribosylamine + L-glutamate + diphosphate ⇌ L-glutamine + 5-phospho-alpha-D-ribose 1-diphosphate + H2O  (system)
   Genes: BP1415

Genes: BP1321, BP3251, BP3598, BP1415

Subsystem: 4-amino-2-methyl-5-diphosphomethylpyrimidine biosynthesis (yeast)